Selenocompound metabolism in Neisseria weaveri
Subsystem of 28091.9 (emmamglass/ProbioticsAndWomensHealth), a genome-scale metabolic model of Neisseria weaveri. It holds 7 reactions and 15 genes.
The model file names no subsystems; reactions are grouped by the subsystem or pathway that their identifiers have in BiGG, VMH, KEGG or MetaCyc, so a group may be only a fragment of its pathway.
Gene identifiers with a prefix, such as nwe:SAMEA3174300_0103, appear to be sequence matches in KEGG and can belong to other species.

- Selenocystathionine + H2O <=> Selenohomocysteine + NH3 + Pyruvate in the cytosol. Selenocystathionine L-homocysteine-lyase (deaminating) (EC 4.4.1.8), encoded by nwe:SAMEA3174300_0103.
- 5-Methyltetrahydropteroyltri-L-glutamate + Selenohomocysteine <=> Tetrahydropteroyltri-L-glutamate + Selenomethionine in the cytosol. 5-methyltetrahydropteroyltri-L-glutamate:L-selenohomocysteine Se-methyltransferase (EC 2.1.1.13, 2.1.1.14), encoded by daa:AKL17_2636 or nci:NCTC10296_00375.
- Selenomethionine + H2O <=> Methaneselenol + NH3 + 2-Oxobutyrate in the cytosol. Selenomethionine methanethiol-lyase (deaminating) (EC 4.4.1.1, 4.4.1.11), encoded by cbi:CLJ_B0032.
- Methylselenic acid + 2 NADPH + 3 H+ <=> 2 H2O + 2 NADP + Methaneselenol in the cytosol. methaneselenol:NADP+ oxidoreductase (EC 1.8.1.9), encoded by hdl:HALDL1_09755 or sali:L593_11230 or psim:KR76_26690.
- Selenate + ATP <=> Adenylylselenate + PPi in the cytosol. ATP:selenate adenylyltransferase (EC 2.7.7.4), encoded by beba:BWI17_13300 or pmob:HG718_01310 or ahu:A6A40_03165 or sno:Snov_3279 or chel:AL346_24295 or mee:DA075_27050 or rpe:RPE_1761.
- Selenite + 3 NADPH + 4 H+ <=> 3 H2O + 3 NADP + Selenide in the cytosol. Hydrogen selenide:NADP+ oxidoreductase (EC 1.8.1.-, 1.8.1.9), encoded by hdl:HALDL1_09755 or sali:L593_11230 or psim:KR76_26690.
- H2O + ATP + Selenide <=> Selenophosphate + Phosphate + AMP + H+ in the cytosol. Selenide,Water Dikinase (EC 2.7.9.3), encoded by bmed:GYM46_14115.